SRR9206475.asm1 (Gibbons-Lab/2021_microbiome_course_data): Cofactor and Prosthetic Group Biosynthesis
Organism: an organism or community that the file does not name
127 reactions and 105 genes.
The model file names no subsystems; reactions are grouped by the subsystem or pathway that their identifiers have in BiGG, VMH, KEGG or MetaCyc, so a group may be only a fragment of its pathway.

reaction | equation | compartment | EC | gene rule | PMID
4-amino-4-deoxychorismate synthase | Chorismate + L-Glutamine => 4-amino-4-deoxychorismate + L-Glutamate | cytosol | 2.6.1.85 | k141_897_59 or k141_897_60 or (k141_897_59 and k141_897_60) | -
4-aminobenzoate synthase | 4-amino-4-deoxychorismate => 4-Aminobenzoate + H+ + Pyruvate | cytosol | 4.1.3.38 | k141_481_61 or k141_897_60 | -
Dihydropteroate synthase | 4-Aminobenzoate + 6-hydroxymethyl-dihydropterin pyrophosphate => Dihydropteroate + Diphosphate | cytosol | 2.5.1.15 | k141_605_29 | -
Dihydrofolate synthase | ATP + Dihydropteroate + L-Glutamate => ADP + 7,8-Dihydrofolate + H+ + Phosphate | cytosol | 6.3.2.12, 6.3.2.17 | k141_281_26 | -
Dihydrofolate reductase | 7,8-Dihydrofolate + H+ + Nicotinamide adenine dinucleotide phosphate - reduced <=> Nicotinamide adenine dinucleotide phosphate + 5,6,7,8-Tetrahydrofolate | cytosol | 1.5.1.3 | k141_294_103 or k141_294_104 or k141_298_2 | -
1-deoxy-D-xylulose 5-phosphate synthase | Glyceraldehyde 3-phosphate + H+ + Pyruvate => CO2 + 1-deoxy-D-xylulose 5-phosphate | cytosol | 2.2.1.7 | k141_303_32 or k141_483_14 | -
1-deoxy-D-xylulose reductoisomerase | 1-deoxy-D-xylulose 5-phosphate + H+ + Nicotinamide adenine dinucleotide phosphate - reduced => 2-C-methyl-D-erythritol 4-phosphate + Nicotinamide adenine dinucleotide phosphate | cytosol | 1.1.1.267 | k141_294_65 | -
2-C-methyl-D-erythritol 4-phosphate cytidylyltransferase | 2-C-methyl-D-erythritol 4-phosphate + CTP + H+ => 4-(cytidine 5'-diphospho)-2-C-methyl-D-erythritol + Diphosphate | cytosol | 2.7.7.60 | k141_108_2 or k141_108_25 | -
4-(cytidine 5'-diphospho)-2-C-methyl-D-erythritol kinase | 4-(cytidine 5'-diphospho)-2-C-methyl-D-erythritol + ATP => 2-phospho-4-(cytidine 5'-diphospho)-2-C-methyl-D-erythritol + ADP + H+ | cytosol | 2.7.1.148 | k141_177_45 | -
2-C-methyl-D-erythritol 2,4-cyclodiphosphate synthase | 2-phospho-4-(cytidine 5'-diphospho)-2-C-methyl-D-erythritol => 2-C-methyl-D-erythritol 2,4-cyclodiphosphate + CMP | cytosol | 4.6.1.12 | k141_108_25 | -
2C-methyl-D-erythritol 2,4 cyclodiphosphate dehydratase | 2-C-methyl-D-erythritol 2,4-cyclodiphosphate + Nicotinamide adenine dinucleotide - reduced => 1-hydroxy-2-methyl-2-(E)-butenyl 4-diphosphate + H2O + Nicotinamide adenine dinucleotide | cytosol | - | k141_812_52 | -
1-hydroxy-2-methyl-2-(E)-butenyl 4-diphosphate reductase (dmpp) | 1-hydroxy-2-methyl-2-(E)-butenyl 4-diphosphate + H+ + Nicotinamide adenine dinucleotide - reduced => Dimethylallyl diphosphate + H2O + Nicotinamide adenine dinucleotide | cytosol | 1.17.1.2 | k141_294_117 or k141_548_75 | -
Dimethylallyltranstransferase | Dimethylallyl diphosphate + Isopentenyl diphosphate => Geranyl diphosphate + Diphosphate | cytosol | 2.5.1.1 | k141_107_8 or k141_294_114 | -
Geranyltranstransferase | Geranyl diphosphate + Isopentenyl diphosphate => Farnesyl diphosphate + Diphosphate | cytosol | 2.5.1.10 | k141_107_8 or k141_294_114 or k141_582_36 | -
Octaprenyl pyrophosphate synthase | Farnesyl diphosphate + 5 Isopentenyl diphosphate => All-trans-Octaprenyl diphosphate + 5 Diphosphate | cytosol | 2.5.1.90 | k141_107_8 | -
1,4-dihydroxy-2-naphthoate octaprenyltransferase | 1,4-Dihydroxy-2-naphthoate + H+ + All-trans-Octaprenyl diphosphate => 2-Demethylmenaquinol 8 + CO2 + Diphosphate | cytosol | 2.5.1.74 | k141_294_75 | -
S-adenosylmethione:2-demthylmenaquinole methyltransferase (menaquinone 8) | 2-Demethylmenaquinol 8 + S-Adenosyl-L-methionine => S-Adenosyl-L-homocysteine + H+ + Menaquinol 8 | cytosol | 2.1.1.163 | k141_589_15 | -
Undecaprenyl diphosphate synthase | Farnesyl diphosphate + 8 Isopentenyl diphosphate + H+ => 8 Diphosphate + Undecaprenyl diphosphate | cytosol | 2.5.1.31 | k141_582_36 or (k141_107_8 and k141_582_36) | -
1-hydroxy-2-methyl-2-(E)-butenyl 4-diphosphate reductase (ipdp) | 1-hydroxy-2-methyl-2-(E)-butenyl 4-diphosphate + H+ + Nicotinamide adenine dinucleotide - reduced => H2O + Isopentenyl diphosphate + Nicotinamide adenine dinucleotide | cytosol | 1.17.1.2 | k141_548_75 | -
Pyridoxine 5'-phosphate synthase | 1-deoxy-D-xylulose 5-phosphate + Nicotinamide adenine dinucleotide + O-Phospho-4-hydroxy-L-threonine => CO2 + 2 H2O + H+ + Nicotinamide adenine dinucleotide - reduced + Pyridoxine 5'-phosphate + Phosphate | cytosol | - | k141_131_16 or (k141_108_7 and k141_131_16) | -
Pyridoxine 5'-phosphate oxidase | O2 + Pyridoxine 5'-phosphate => Hydrogen peroxide + Pyridoxal 5'-phosphate | cytosol | 1.4.3.5 | k141_798_7 | -
D-alanine transaminase | D-Alanine + Pyridoxal 5'-phosphate => Pyridoxamine 5'-phosphate + Pyruvate | cytosol | - | k141_413_57 | -
Hypothetical enyme | H2O + Pyridoxamine 5'-phosphate => Phosphate + Pyridoxamine | cytosol | 3.1.3.74 | - | -
Pyridoxamine kinase | ATP + Pyridoxamine => ADP + H+ + Pyridoxamine 5'-phosphate | cytosol | 2.7.1.35 | k141_358_58 | -
Pyridoxamine 5'-phosphate oxidase | H2O + O2 + Pyridoxamine 5'-phosphate => Hydrogen peroxide + Ammonium + Pyridoxal 5'-phosphate | cytosol | 1.4.3.5 | k141_798_7 | -
Alanine transaminase | L-Alanine + Pyridoxal 5'-phosphate => Pyridoxamine 5'-phosphate + Pyruvate | cytosol | - | k141_413_57 | -
Pyridoxal 5-phosphate phosphatase | H2O + Pyridoxal 5'-phosphate => Phosphate + Pyridoxal | cytosol | 3.1.3.74 | k141_825_29 | -
Pyridoxal 5-phosphate synthase | Glyceraldehyde 3-phosphate + L-Glutamine + D-Ribulose 5-phosphate <=> L-Glutamate + 3 H2O + H+ + Phosphate + Pyridoxal 5'-phosphate | cytosol | 4.3.3.6 | - | -
Glutamyl-tRNA synthetase | ATP + L-Glutamate + TRNA (Glu) => AMP + L-Glutamyl-tRNA(Glu) + Diphosphate | cytosol | 6.1.1.17, 6.1.1.24 | k141_281_17 or k141_687_24 | -
Glutamyl-tRNA reductase | L-Glutamyl-tRNA(Glu) + H+ + Nicotinamide adenine dinucleotide phosphate - reduced => L-Glutamate 1-semialdehyde + Nicotinamide adenine dinucleotide phosphate + TRNA (Glu) | cytosol | 1.2.1.70 | - | -
Glutamate-1-semialdehyde aminotransferase | L-Glutamate 1-semialdehyde <=> 5-Amino-4-oxopentanoate | cytosol | 5.4.3.8 | - | -
Porphobilinogen synthase | 2 5-Amino-4-oxopentanoate => 2 H2O + H+ + Porphobilinogen | cytosol | 4.2.1.24 | - | -
Hydroxymethylbilane synthase | H2O + 4 Porphobilinogen => Hydroxymethylbilane + 4 Ammonium | cytosol | 2.5.1.61, 4.3.1.8 | - | -
Uroporphyrinogen-III synthase | Hydroxymethylbilane => H2O + Uroporphyrinogen III | cytosol | 4.2.1.75 | - | -
Uroporphyrinogen methyltransferase | 2 S-Adenosyl-L-methionine + Uroporphyrinogen III => 2 S-Adenosyl-L-homocysteine + Dihydrosirohydrochlorin + H+ | cytosol | 2.1.1.107 | k141_441_4 | -
Sirohydrochlorin dehydrogenase (NAD) | Dihydrosirohydrochlorin + Nicotinamide adenine dinucleotide => H+ + Nicotinamide adenine dinucleotide - reduced + Sirohydrochlorin | cytosol | 1.3.1.76 | k141_441_4 | -
Sirohydrochlorin ferrochelatase | Fe2+ + Sirohydrochlorin => 3 H+ + Siroheme | cytosol | 4.99.1.4 | k141_441_4 | -
Uroporphyrinogen decarboxylase (uroporphyrinogen III) | 4 H+ + Uroporphyrinogen III => 4 CO2 + Coproporphyrinogen III | cytosol | 4.1.1.37 | - | -
Coproporphyrinogen oxidase (O2 required) | Coproporphyrinogen III + 2 H+ + O2 => 2 CO2 + 2 H2O + Protoporphyrinogen IX | cytosol | 1.3.3.3 | k141_294_213 | -
Protoporphyrinogen oxidase (aerobic) | 1.5 O2 + Protoporphyrinogen IX => 3 H2O + Protoporphyrin | cytosol | 1.3.3.4 | k141_582_39 | -
Ferrochelatase | Fe2+ + Protoporphyrin => 2 H+ + Protoheme | cytosol | 4.99.1.1 | - | -
Oxygen Independent coproporphyrinogen-III oxidase | 2 S-Adenosyl-L-methionine + Coproporphyrinogen III => 2 CO2 + 2 5'-Deoxyadenosine + 2 L-Methionine + Protoporphyrinogen IX | cytosol | 1.3.98.3, 1.3.99.22 | k141_294_213 or k141_483_9 | -
5'-deoxyadenosine nuclosidase | 5'-Deoxyadenosine + H2O => 5'-deoxyribose + Adenine | cytosol | - | - | -
O-Phospho-4-hydroxy-L-threonine:2-oxoglutarate aminotransferase | L-Glutamate + 2-Oxo-3-hydroxy-4-phosphobutanoate <=> 2-Oxoglutarate + O-Phospho-4-hydroxy-L-threonine | cytosol | 2.6.1.52 | k141_547_48 or k141_605_15 | -
2-oxoglutarate decarboxylase | 2-Oxoglutarate + H+ + Thiamine diphosphate => CO2 + Succinate semialdehyde-thiamin diphosphate anion | cytosol | 4.1.1.71 | k141_825_27 | -
2-succinyl-6-hydroxy-2,4-cyclohexadiene 1-carboxylate synthase | Isochorismate + Succinate semialdehyde-thiamin diphosphate anion => 2-Succinyl-6-hydroxy-2,4-cyclohexadiene-1-carboxylate + Pyruvate + Thiamine diphosphate | cytosol | - | k141_825_27 | -
O-succinylbenzoate-CoA synthase | 2-Succinyl-6-hydroxy-2,4-cyclohexadiene-1-carboxylate => H2O + O-Succinylbenzoate | cytosol | 4.2.1.113 | - | -
O-succinylbenzoate-CoA ligase | ATP + Coenzyme A + O-Succinylbenzoate => AMP + Diphosphate + O-Succinylbenzoyl-CoA | cytosol | 6.2.1.26 | k141_687_44 | -
1,4-dihydroxy-2-napthoyl-CoA synthase | H+ + O-Succinylbenzoyl-CoA => 1,4-dihydroxy-2-napthoyl-CoA + H2O | cytosol | - | k141_825_26 | -
1,4-dihydroxy-2-napthoyl-CoA thioesterase | 1,4-dihydroxy-2-napthoyl-CoA + H2O => Coenzyme A + 1,4-Dihydroxy-2-naphthoate + H+ | cytosol | - | k141_825_29 | -
Naphthoate synthase | O-Succinylbenzoyl-CoA => Coenzyme A + 1,4-Dihydroxy-2-naphthoate | cytosol | 4.1.3.36 | k141_825_26 | -
Thiamin pyrophosphatase | H2O + Thiamine diphosphate => H+ + Phosphate + Thiamin monophosphate | cytosol | 3.6.1.-, 3.6.1.15 | k141_71_3 | -
Thiamine-phosphate kinase | ATP + Thiamin monophosphate => ADP + Thiamine diphosphate | cytosol | 2.7.4.16 | k141_294_8 | -
2-succinyl-5-enolpyruvyl-6-hydroxy-3-cyclohexene-1-carboxylate synthase | 2-Oxoglutarate + H+ + Isochorismate => 2-succinyl-5-enolpyruvyl-6-hydroxy-3-cyclohexene-1-carboxylate + CO2 | cytosol | 2.2.1.9 | k141_825_27 | -
2-succinyl-6-hydroxy-2,4-cyclohexadiene 1-carboxylate synthase | 2-succinyl-5-enolpyruvyl-6-hydroxy-3-cyclohexene-1-carboxylate => 2-Succinyl-6-hydroxy-2,4-cyclohexadiene-1-carboxylate + Pyruvate | cytosol | 4.2.99.20 | k141_825_27 | -
4-Hydroxy-L-threonine synthase | H2O + O-Phospho-4-hydroxy-L-threonine => 4-Hydroxy-L-threonine + Phosphate | cytosol | 4.2.3.1 | k141_133_10 | -
4-Hydroxy-L-threonine kinase | 4-Hydroxy-L-threonine + ATP => ADP + H+ + O-Phospho-4-hydroxy-L-threonine | cytosol | 2.7.1 | - | -
Pyridoxine 5-phosphate phosphatase | H2O + Pyridoxine 5'-phosphate => Phosphate + Pyridoxine | cytosol | 3.1.3.74 | k141_825_29 | -
Pyridoxine kinase | ATP + Pyridoxine => ADP + H+ + Pyridoxine 5'-phosphate | cytosol | 2.7.1.35 | k141_358_58 | -
Thiazole phosphate synthesis | ATP + L-Cysteine + 1-deoxy-D-xylulose 5-phosphate + L-Tyrosine => 4-Hydroxy-benzyl alcohol + 4-Methyl-5-(2-phosphoethyl)-thiazole + L-Alanine + AMP + CO2 + H2O + H+ + Diphosphate | cytosol | - | k141_266_141 or k141_819_2 or k141_819_5 or k141_887_5 or (k141_266_141 and k141_819_2) or (k141_266_141 and k141_819_5) or (k141_819_2 and k141_819_3 and k141_819_5) or (k141_108_3 and k141_819_2 and k141_819_3 and k141_819_5) or (k141_819_2 and k141_819_3 and k141_819_5 and k141_819_7) | -
Thiamine-phosphate diphosphorylase | 2-Methyl-4-amino-5-hydroxymethylpyrimidine diphosphate + 4-Methyl-5-(2-phosphoethyl)-thiazole + H+ => Diphosphate + Thiamin monophosphate | cytosol | 2.5.1.3 | k141_458_21 or k141_819_6 | -
8-amino-7-oxononanoate synthase | L-Alanine + H+ + Pimeloyl-CoA <=> 8-Amino-7-oxononanoate + CO2 + Coenzyme A | cytosol | 2.3.1.47 | k141_281_41 or k141_483_41 or k141_534_25 | -
Adenosylmethionine-8-amino-7-oxononanoate transaminase | 8-Amino-7-oxononanoate + S-Adenosyl-L-methionine <=> S-Adenosyl-4-methylthio-2-oxobutanoate + 7,8-Diaminononanoate | cytosol | 2.6.1.62 | k141_483_40 | -
Dethiobiotin synthase | ATP + CO2 + 7,8-Diaminononanoate => ADP + Dethiobiotin + 3 H+ + Phosphate | cytosol | 6.3.3.3 | k141_483_44 | -
Biotin synthase (ala-L producing) | L-Cysteine + Dethiobiotin <=> L-Alanine + Biotin + 2 H+ | cytosol | - | k141_483_40 | -
Biotin synthase | Dethiobiotin + 2 Sulfur <=> Biotin + Hydrogen sulfide | cytosol | 2.8.1.6 | k141_483_40 or k141_887_4 | -
Biotin synthase | S-Adenosyl-L-methionine + Dethiobiotin + Sulfur => Biotin + 5'-Deoxyadenosine + H+ + L-Methionine | cytosol | 2.8.1.6 | k141_483_40 | -
DTBTST | 2 S-Adenosyl-L-methionine + Dethiobiotin + Sulfur => Biotin + 2 5'-Deoxyadenosine + 2 L-Methionine | cytosol | - | k141_483_40 | -
4-amino-2-methyl-5-phosphomethylpyrimidine synthetase | 5-amino-1-(5-phospho-D-ribosyl)imidazole + H2O + Nicotinamide adenine dinucleotide => 4-Amino-2-methyl-5-phosphomethylpyrimidine + 2 Formate + 3 H+ + Nicotinamide adenine dinucleotide - reduced | cytosol | - | k141_819_4 | -
Phosphomethylpyrimidine kinase | 4-Amino-2-methyl-5-phosphomethylpyrimidine + ATP => 2-Methyl-4-amino-5-hydroxymethylpyrimidine diphosphate + ADP | cytosol | 2.7.4.7 | k141_358_58 or k141_458_21 | -
Aspartate 1-decarboxylase | L-Aspartate + H+ => Beta-Alanine + CO2 | cytosol | 4.1.1.11, 4.1.1.15 | k141_548_29 or k141_812_11 | -
Pantothenate synthase | Beta-Alanine + ATP + (R)-Pantoate => AMP + H+ + (R)-Pantothenate + Diphosphate | cytosol | 6.3.2.1 | k141_548_28 | -
L-aspartate oxidase | L-Aspartate + Ubiquinone-8 => H+ + Iminoaspartate + Ubiquinol-8 | cytosol | - | k141_471_27 | -
Quinolinate synthase | Dihydroxyacetone phosphate + Iminoaspartate => 2 H2O + Phosphate + Quinolinate | cytosol | 2.5.1.72 | k141_471_51 | -
Nicotinate-nucleotide diphosphorylase (carboxylating) | 2 H+ + 5-Phospho-alpha-D-ribose 1-diphosphate + Quinolinate => CO2 + Nicotinate D-ribonucleotide + Diphosphate | cytosol | 2.4.2.19 | k141_798_20 | -
L-aspartate oxidase | L-Aspartate + Menaquinone 8 => H+ + Iminoaspartate + Menaquinol 8 | cytosol | - | k141_471_27 | -
L-aspartate oxidase | L-Aspartate + Fumarate => H+ + Iminoaspartate + Succinate | cytosol | 1.5.99 | k141_471_27 | -
L-aspartate oxidase | L-Aspartate + O2 => Hydrogen peroxide + H+ + Iminoaspartate | cytosol | 1.4.3.16 | k141_471_27 | -
6-carboxyhexanoate-CoA ligase | ATP + Coenzyme A + Pimelate => AMP + Pimeloyl-CoA + Diphosphate | cytosol | 6.2.1.14 | - | -
3,4-Dihydroxy-2-butanone-4-phosphate synthase | D-Ribulose 5-phosphate => 3,4-dihydroxy-2-butanone 4-phosphate + Formate | cytosol | 4.1.99.12 | k141_133_25 | -
Riboflavin synthase | 4-(1-D-Ribitylamino)-5-aminouracil + 3,4-dihydroxy-2-butanone 4-phosphate => 6,7-Dimethyl-8-(1-D-ribityl)lumazine + 2 H2O + Phosphate | cytosol | 2.5.1.78, 2.5.1.9 | k141_281_10 or k141_548_1 or (k141_281_10 and k141_548_1) | -
Riboflavin synthase | 2 6,7-Dimethyl-8-(1-D-ribityl)lumazine => 4-(1-D-Ribitylamino)-5-aminouracil + Riboflavin C17H20N4O6 | cytosol | 2.5.1.9 | k141_281_10 or k141_548_1 or (k141_281_10 and k141_548_1) | -
Riboflavin kinase | ATP + Riboflavin C17H20N4O6 => ADP + FMN C17H19N4O9P + H+ | cytosol | 2.7.1.26 | k141_812_29 | -
FMN adenylyltransferase | ATP + FMN C17H19N4O9P + H+ => Flavin adenine dinucleotide oxidized + Diphosphate | cytosol | 2.7.7.2 | k141_812_29 | -
FMN reductase | FMN C17H19N4O9P + H+ + Nicotinamide adenine dinucleotide phosphate - reduced => Reduced FMN + Nicotinamide adenine dinucleotide phosphate | cytosol | 1.5.1.-, 1.5.1.38, 1.5.1.39 | k141_483_18 or k141_897_73 | -
2,3-dihydroxybenzoylserine hydrolase | 2,3-dihydroxybenzoylserine + H2O => 2,3-Dihydroxybenzoate + L-Serine | cytosol | - | - | -
2,3-dihydro-2,3-dihydroxybenzoate dehydrogenase | 2,3-Dihydro-2,3-dihydroxybenzoate + Nicotinamide adenine dinucleotide <=> 2,3-Dihydroxybenzoate + H+ + Nicotinamide adenine dinucleotide - reduced | cytosol | 1.3.1.28 | k141_298_2 | -
1-Deoxy-D-xylulose kinase | ATP + 1-deoxy-D-xylulose => ADP + 1-deoxy-D-xylulose 5-phosphate + H+ | cytosol | 2.7.1 | k141_458_19 | -
Erythrose 4-phosphate dehydrogenase | D-Erythrose 4-phosphate + H2O + Nicotinamide adenine dinucleotide <=> 4-Phospho-D-erythronate + 2 H+ + Nicotinamide adenine dinucleotide - reduced | cytosol | 1.2.1.72 | k141_548_10 | -
Erythronate 4-phosphate (4per) dehydrogenase | 4-Phospho-D-erythronate + Nicotinamide adenine dinucleotide <=> H+ + Nicotinamide adenine dinucleotide - reduced + 2-Oxo-3-hydroxy-4-phosphobutanoate | cytosol | 1.1.1.290 | k141_266_90 or k141_798_9 | -
GDP diphosphokinase | ATP + GDP => AMP + H+ + Guanosine 3',5'-bis(diphosphate) | cytosol | 2.7.6.5 | k141_470_1 or k141_727_5 | -
Guanosine-3',5'-bis(diphosphate) 3'-diphosphatase | H2O + Guanosine 3',5'-bis(diphosphate) => GDP + Diphosphate | cytosol | 3.1.7.2 | k141_253_1 or k141_470_1 | -
Glutathione oxidoreductase | Oxidized glutathione + H+ + Nicotinamide adenine dinucleotide phosphate - reduced <=> 2 Reduced glutathione + Nicotinamide adenine dinucleotide phosphate | cytosol | 1.8.1.7 | k141_687_19 or k141_798_40 or k141_812_75 | -
Formaldehyde glutathione ligase (spontaneous) | Formaldehyde + Reduced glutathione <=> Hydroxymethylglutathione | cytosol | 4.4.1.22 | none (spontaneous) | -
Formaldehyde dehydrogenase | Hydroxymethylglutathione + Nicotinamide adenine dinucleotide <=> S-Formylglutathione + H+ + Nicotinamide adenine dinucleotide - reduced | cytosol | 1.1.1.284 | k141_141_18 or k141_605_11 | -
S-Formylglutathione hydralase | S-Formylglutathione + H2O => Formate + Reduced glutathione + H+ | cytosol | 3.1.2.12 | k141_818_77 | -
Glutathione hydralase (periplasmic) | Reduced glutathione + H2O => Cys Gly + L-Glutamate | periplasm | 3.4.19.13 | - | -
GTP cyclohydrolase I | GTP + H2O => 2-Amino-4-hydroxy-6-(erythro-1,2,3-trihydroxypropyl)dihydropteridine triphosphate + Formate + H+ | cytosol | 3.5.4.16 | k141_849_6 | -
Dihydroneopterin triphosphate pyrophosphatase | 2-Amino-4-hydroxy-6-(erythro-1,2,3-trihydroxypropyl)dihydropteridine triphosphate + H2O => Dihydroneopterin monophosphate + H+ + Diphosphate | cytosol | 3.6.1.67 | k141_549_136 or k141_825_33 or k141_887_14 or k141_98_57 | -
Dihydroneopterin monophosphate dephosphorylase | Dihydroneopterin monophosphate + H2O => Dihydroneopterin + Phosphate | cytosol | 3.6.1.- | k141_825_33 or k141_887_14 or k141_98_57 | -
Dihydroneopterin aldolase reversible | Dihydroneopterin <=> 6-hydroxymethyl dihydropterin + Glycolaldehyde | cytosol | 4.1.2.25 | k141_294_198 | -
6-hydroxymethyl-dihydropterin pyrophosphokinase | 6-hydroxymethyl dihydropterin + ATP => 6-hydroxymethyl-dihydropterin pyrophosphate + AMP + H+ | cytosol | 2.7.6.3 | k141_471_11 or k141_605_29 | -
GTP cyclohydrolase II (25drapp) | GTP + 3 H2O => 2,5-Diamino-6-(ribosylamino)-4-(3H)-pyrimidinone 5'-phosphate + Formate + 2 H+ + Diphosphate | cytosol | 3.5.4.25 | k141_133_25 | -
Diaminohydroxyphosphoribosylaminopryrimidine deaminase (25drapp) | 2,5-Diamino-6-(ribosylamino)-4-(3H)-pyrimidinone 5'-phosphate + H2O + H+ => 5-Amino-6-(5'-phosphoribosylamino)uracil + Ammonium | cytosol | 3.5.4.26 | k141_582_38 | -
5-amino-6-(5-phosphoribosylamino)uracil reductase | 5-Amino-6-(5'-phosphoribosylamino)uracil + H+ + Nicotinamide adenine dinucleotide phosphate - reduced => 5-Amino-6-(5'-phosphoribitylamino)uracil + Nicotinamide adenine dinucleotide phosphate | cytosol | 1.1.1.193 | k141_582_38 | -
Pyrimidine phosphatase | 5-Amino-6-(5'-phosphoribitylamino)uracil + H2O => 4-(1-D-Ribitylamino)-5-aminouracil + Phosphate | cytosol | 3.1.3.-, 3.1.3.104 | k141_303_57 or (k141_281_10 and k141_548_1) | -
GTP diphosphokinase | ATP + GTP => AMP + Guanosine 3'-diphosphate 5'-triphosphate + H+ | cytosol | 2.7.6.5 | k141_470_1 or k141_727_5 | -
Guanosine 3'-diphosphate 5'-triphosphate 3'-diphosphatase | Guanosine 3'-diphosphate 5'-triphosphate + H2O => GTP + Diphosphate | cytosol | 3.1.7.2 | k141_253_1 or k141_470_1 | -
Hydroxyethylthiazole kinase | 4-Methyl-5-(2-hydroxyethyl)-thiazole + ATP => 4-Methyl-5-(2-phosphoethyl)-thiazole + ADP + H+ | cytosol | 2.7.1.50 | k141_108_3 or k141_819_6 or k141_887_5 | -
Hydroxymethylpyrimidine kinase (ATP) | 4-Amino-5-hydroxymethyl-2-methylpyrimidine + ATP => 4-Amino-2-methyl-5-phosphomethylpyrimidine + ADP + H+ | cytosol | 2.7.1.49 | k141_458_21 | -
Isochorismate synthase | Chorismate <=> Isochorismate | cytosol | 5.4.4.2 | k141_825_27 or k141_825_28 | -
Isochorismatase | H2O + Isochorismate => 2,3-Dihydro-2,3-dihydroxybenzoate + Pyruvate | cytosol | 3.3.2.1 | - | -
3-methyl-2-oxobutanoate hydroxymethyltransferase | 3-Methyl-2-oxobutanoate + H2O + 5,10-Methylenetetrahydrofolate => 2-Dehydropantoate + 5,6,7,8-Tetrahydrofolate | cytosol | 2.1.2.11 | k141_727_8 | -
2-dehydropantoate 2-reductase | 2-Dehydropantoate + H+ + Nicotinamide adenine dinucleotide phosphate - reduced => Nicotinamide adenine dinucleotide phosphate + (R)-Pantoate | cytosol | 1.1.1.169 | k141_294_126 | -
NAD diphosphatase | H2O + Nicotinamide adenine dinucleotide => AMP + 2 H+ + NMN | cytosol | 3.6.1.22, 3.6.1.9 | k141_534_4 or k141_798_37 | -
Nicotinamide-nucleotide adenylyltransferase | ATP + H+ + NMN => Nicotinamide adenine dinucleotide + Diphosphate | cytosol | 2.7.7.1, 2.7.7.18 | k141_294_73 | -
Nicotinamide-nucleotide amidase | H2O + NMN => Ammonium + Nicotinate D-ribonucleotide | cytosol | 3.5.1.42 | k141_242_3 | -
NAD kinase | ATP + Nicotinamide adenine dinucleotide => ADP + H+ + Nicotinamide adenine dinucleotide phosphate | cytosol | 2.7.1.23 | k141_108_8 | -
NAD nucleosidase | H2O + Nicotinamide adenine dinucleotide => ADPribose + H+ + Nicotinamide | cytosol | 3.2.2.5, 3.2.2.6, 3.5.1.- | - | -
NAD synthase (nh3) | ATP + Deamino-NAD+ + Ammonium => AMP + H+ + Nicotinamide adenine dinucleotide + Diphosphate | cytosol | 6.3.1.5, 6.3.5.1 | k141_818_30 | -
Nicotinic acid mononucleotide pyrophosphorylase | ATP + H2O + Nicotinate + 5-Phospho-alpha-D-ribose 1-diphosphate => ADP + Nicotinate D-ribonucleotide + Phosphate + Diphosphate | cytosol | 6.3.4.21 | k141_294_24 | -
Phosphopantothenate-cysteine ligase | D-4'-Phosphopantothenate + CTP + L-Cysteine => N-((R)-4-Phosphopantothenoyl)-L-cysteine + CMP + H+ + Diphosphate | cytosol | 6.3.2.5 | k141_281_32 | -
Phosphopantothenoylcysteine decarboxylase | N-((R)-4-Phosphopantothenoyl)-L-cysteine + H+ => CO2 + Pantetheine 4'-phosphate | cytosol | 4.1.1.36 | k141_281_32 | -
Pantetheine-phosphate adenylyltransferase | ATP + H+ + Pantetheine 4'-phosphate => Dephospho-CoA + Diphosphate | cytosol | 2.7.7.3 | k141_549_16 | -
Dephospho-CoA kinase | ATP + Dephospho-CoA => ADP + Coenzyme A + H+ | cytosol | 2.7.1.24 | k141_857_2 | -
Ribosylnicotinamide kinase | ATP + N Ribosylnicotinamide => ADP + H+ + NMN | cytosol | 2.7.1.22 | - | -
Tyrosine lyase | S-Adenosyl-L-methionine + Nicotinamide adenine dinucleotide phosphate - reduced + L-Tyrosine => P-Cresol + 5'-Deoxyadenosine + Dehydroglycine + H+ + L-Methionine + Nicotinamide adenine dinucleotide phosphate | cytosol | 4.1.99.19 | k141_819_5 | -